Arginine biosynthesis - Halomonas sp. A3H3
KEGG pathway haah00220
Organism: Halomonas sp. A3H3 (Prokaryotes > Bacteria > other Gammaproteobacteria > Halomonas)
Genes are placed on KEGG's reference pathway by orthology. The organism may not use every step.
Only part of this genome's gene assignments is listed here.
Class: Metabolism > Amino acid metabolism

Ornithine biosynthesis, glutamate => ornithine (module M00028, complete in this genome):
1. L-Glutamate => N-Acetyl-L-glutamate. Acetyl-CoA + L-Glutamate <=> CoA + N-Acetyl-L-glutamate (R00259, EC 2.3.1.1). Catalysed by glutamate N-acetyltransferase / amino-acid N-acetyltransferase: argJ (HALA3H3_950041); amino-acid N-acetyltransferase: argA (HALA3H3_180013).
2. N-Acetyl-L-glutamate => N-Acetyl-L-glutamate 5-phosphate. ATP + N-Acetyl-L-glutamate <=> ADP + N-Acetyl-L-glutamate 5-phosphate (R02649, EC 2.7.2.8). Catalysed by acetylglutamate kinase: argB (HALA3H3_210139).
3. N-Acetyl-L-glutamate 5-phosphate => N-Acetyl-L-glutamate 5-semialdehyde. N-Acetyl-L-glutamate 5-semialdehyde + Orthophosphate + NADP+ <=> N-Acetyl-L-glutamate 5-phosphate + NADPH + H+ (R03443, EC 1.2.1.38). Catalysed by N-acetyl-gamma-glutamyl-phosphate reductase: argC (HALA3H3_360060).
4. N-Acetyl-L-glutamate 5-semialdehyde => N-Acetylornithine. N-Acetylornithine + 2-Oxoglutarate <=> N-Acetyl-L-glutamate 5-semialdehyde + L-Glutamate (R02283, EC 2.6.1.11). Catalysed by acetylornithine/N-succinyldiaminopimelate aminotransferase: argD (HALA3H3_700049).
5. N-Acetylornithine <=> L-Ornithine. N-Acetylornithine + L-Glutamate <=> L-Ornithine + N-Acetyl-L-glutamate (R02282, EC 2.3.1.35). Catalysed by glutamate N-acetyltransferase / amino-acid N-acetyltransferase: argJ.

Arginine biosynthesis, ornithine => arginine (module M00844, complete in this genome):
1. Carbamoyl phosphate + L-Ornithine => L-Citrulline. Carbamoyl phosphate + L-Ornithine <=> Orthophosphate + L-Citrulline (R01398, EC 2.1.3.3). Catalysed by ornithine carbamoyltransferase: argF (HALA3H3_790107).
2. L-Citrulline + L-Aspartate => N-(L-Arginino)succinate. ATP + L-Citrulline + L-Aspartate <=> AMP + Diphosphate + N-(L-Arginino)succinate (R01954, EC 6.3.4.5). Catalysed by argininosuccinate synthase: argG (HALA3H3_900023).
3. N-(L-Arginino)succinate => L-Arginine + Fumarate. N-(L-Arginino)succinate <=> Fumarate + L-Arginine (R01086, EC 4.3.2.1). Catalysed by argininosuccinate lyase: argH (HALA3H3_390016).

Ornithine-ammonia cycle (module M00978, partly present):
1. Ammonia => L-Glutamine. ATP + L-Glutamate + Ammonia <=> ADP + Orthophosphate + L-Glutamine (R00253, EC 6.3.1.2). Catalysed by glutamine synthetase: glnA (HALA3H3_330013).
2. L-Glutamine => Carbamoyl phosphate. 2 ATP + L-Glutamine + HCO3- + H2O <=> 2 ADP + Orthophosphate + L-Glutamate + Carbamoyl phosphate (R00575, EC 6.3.5.5). Catalysed by carbamoyl-phosphate synthase large subunit: carB (HALA3H3_310036); carbamoyl-phosphate synthase small subunit: carA (HALA3H3_310037).
3. Carbamoyl phosphate => L-Citrulline. Reaction R01398 (argF), as in step 1 of module M00844.
4. L-Citrulline => N-(L-Arginino)succinate. Reaction R01954 (argG), as in step 2 of module M00844.
5. N-(L-Arginino)succinate => L-Arginine. Reaction R01086 (argH), as in step 3 of module M00844.
6. L-Arginine => CO2 + Ammonia. Reaction R13308.

Further reactions:
* L-Glutamate <=> Ammonia. L-Glutamate + NAD+ + H2O <=> 2-Oxoglutarate + Ammonia + NADH + H+ (R00243, EC 1.4.1.2). Catalysed by glutamate dehydrogenase: gdhB (HALA3H3_30046).
* L-Glutamate <=> Ammonia. L-Glutamate + NADP+ + H2O <=> 2-Oxoglutarate + Ammonia + NADPH + H+ (R00248, EC 1.4.1.4). Catalysed by glutamate dehydrogenase (NADP+): gdhA (HALA3H3_470039).
* L-Glutamine => Ammonia. L-Glutamine + H2O <=> L-Glutamate + Ammonia (R00256, EC 3.5.1.2, 6.3.5.5). Catalysed by glutaminase: yneH (HALA3H3_820008); carbamoyl-phosphate synthase large subunit: carB; carbamoyl-phosphate synthase small subunit: carA.
* Urea => Ammonia + HCO3-. Urea + 2 H2O <=> HCO3- + 2 Ammonia (R13420, EC 3.5.1.5). Catalysed by urease subunit alpha: ureC (HALA3H3_430009); urease subunit beta: ureB (HALA3H3_430008); urease subunit gamma: ureA (HALA3H3_430007).
* 2-Oxoglutarate => L-Glutamate. L-Alanine + 2-Oxoglutarate <=> Pyruvate + L-Glutamate (R00258, EC 2.6.1.2). Catalysed by alanine-synthesizing transaminase: yfbQ (HALA3H3_30038).
* 2-Oxoglutarate => L-Glutamate. L-Aspartate + 2-Oxoglutarate <=> Oxaloacetate + L-Glutamate (R00355, EC 2.6.1.1). Catalysed by aspartate aminotransferase: phhC (HALA3H3_830107).

Modules complete in this genome:
* Ornithine biosynthesis, glutamate => ornithine (M00028)
* Arginine biosynthesis, ornithine => arginine (M00844)
